One subsystem of Neuro SBML fbc format (chaplenf/microBiome-v2.1), a genome-scale metabolic model of an organism or community that the file does not name: 14 reactions and 10 genes.
The model file names no subsystems; reactions are grouped by the subsystem or pathway that their identifiers have in BiGG, VMH, KEGG or MetaCyc, so a group may be only a fragment of its pathway.

1. 2-Acetolactate pyruvate-lyase (carboxylating), EC 2.2.1.6
   2 Pyruvate + H+ -> CO2 + ALCTT  (cytosol)
   Genes: peg__SBML_DOT__1272 and peg__SBML_DOT__1273

2. 2,3-Dihydroxy-3-methylbutanoate:NADP+ oxidoreductase (isomerizing), EC 1.1.1.86
   NADPH + H+ + ALCTT <-> NADP + 2,3-Dihydroxy-isovalerate  (cytosol)
   Genes: peg__SBML_DOT__1271

3. 2,3-Dihydroxy-3-methylbutanoate hydro-lyase, EC 4.2.1.9
   2,3-Dihydroxy-isovalerate -> H2O + 3-Methyl-2-oxobutanoate  (cytosol)
   Genes: peg__SBML_DOT__104

4. 5,10-Methylenetetrahydrofolate:3-methyl-2-oxobutanoate, EC 2.1.2.11
   H2O + 3-Methyl-2-oxobutanoate + 5-10-Methylenetetrahydrofolate <-> Tetrahydrofolate + 2-Dehydropantoate  (cytosol)
   Genes: peg__SBML_DOT__72

5. (R)-Pantoate:NADP+ 2-oxidoreductase, EC 1.1.1.169
   NADP + Pantoate <-> NADPH + H+ + 2-Dehydropantoate  (cytosol)
   Genes: peg__SBML_DOT__1271

6. ATP:pantothenate 4'-phosphotransferase, EC 2.7.1.33, 2.7.1.34
   ATP + Pantetheine <-> ADP + Phosphopantetheine  (cytosol)
   Genes: peg__SBML_DOT__2349

7. [Acyl-carrier-protein] 4'-pantetheine-phosphohydrolase, EC 3.1.4.14
   H2O + ACP <-> Phosphopantetheine + apo-ACP  (cytosol)

8. ATP:pantetheine-4'-phosphate adenylyltransferase, EC 2.7.7.3
   ATP + Phosphopantetheine <-> PPi + Dephospho-CoA  (cytosol)
   Genes: peg__SBML_DOT__940

9. ATP:dephospho-CoA 3'-phosphotransferase, EC 2.7.1.24
   ATP + Dephospho-CoA -> ADP + CoA  (cytosol)
   Genes: peg__SBML_DOT__581

10. CoA:apo-[acyl-carrier-protein] pantetheinephosphotransferase, EC 2.7.8.-, 2.7.8.7
   CoA + apo-ACP <-> Adenosine 3-5-bisphosphate + ACP  (cytosol)
   Genes: peg__SBML_DOT__2217

11. ATP:pantothenate 4'-phosphotransferase, EC 2.7.1.33
   ATP + PAN <-> ADP + 4-phosphopantothenate  (cytosol)
   Genes: peg__SBML_DOT__2349

12. phosphopantothenate-cysteine ligase, EC 6.3.2.5
   CTP + L-Cysteine + 4-phosphopantothenate -> PPi + CMP + (R)-4'-Phosphopantothenoyl-L-cysteine  (cytosol)
   Genes: peg__SBML_DOT__1403

13. N-[(R)-4'-Phosphopantothenoyl]-L-cysteine carboxy-lyase, EC 4.1.1.36
   H+ + (R)-4'-Phosphopantothenoyl-L-cysteine -> CO2 + Phosphopantetheine  (cytosol)
   Genes: peg__SBML_DOT__1403

14. (R)-4'-Phosphopantothenate:L-cysteine ligase, EC 6.3.2.5, 6.3.2.51
   ATP + L-Cysteine + 4-phosphopantothenate -> PPi + AMP + (R)-4'-Phosphopantothenoyl-L-cysteine  (cytosol)
   Genes: peg__SBML_DOT__1403

Genes: peg__SBML_DOT__1272, peg__SBML_DOT__1273, peg__SBML_DOT__2349, peg__SBML_DOT__1403, peg__SBML_DOT__1271, peg__SBML_DOT__104, peg__SBML_DOT__940, peg__SBML_DOT__2217, peg__SBML_DOT__581, peg__SBML_DOT__72

Subsystem: Pantothenate and CoA biosynthesis